Pathway: 2-Oxocarboxylic acid metabolism - Chlamydia muridarum Nigg3 clone G28.38.1
KEGG pathway cmg01210
Organism: Chlamydia muridarum Nigg3 clone G28.38.1 (Prokaryotes > Bacteria > Chlamydiota > Chlamydia)
The steps and any description are KEGG's general ones. This genome's genes are matched to them by orthology.
Class: Pathway map

## Reactions
- L-Aspartate => 4-Phospho-L-aspartate. ATP + L-Aspartate <=> ADP + 4-Phospho-L-aspartate (R00480, EC 2.7.2.4). Catalysed by aspartate kinase: NC81_03245.
- 4-Phospho-L-aspartate => L-Aspartate 4-semialdehyde. L-Aspartate 4-semialdehyde + Orthophosphate + NADP+ <=> 4-Phospho-L-aspartate + NADPH + H+ (R02291, EC 1.2.1.11). Catalysed by aspartate-semialdehyde dehydrogenase: NC81_03250.
- Links 2-Oxoglutarate + L-Phenylalanine and L-Glutamate + Phenylpyruvate. L-Phenylalanine + 2-Oxoglutarate <=> Phenylpyruvate + L-Glutamate (R00694, EC 2.6.1.1). Catalysed by aspartate aminotransferase: NC81_00030.
- Links 2-Oxoglutarate + L-Tyrosine and L-Glutamate + 3-(4-Hydroxyphenyl)pyruvate. L-Tyrosine + 2-Oxoglutarate <=> 3-(4-Hydroxyphenyl)pyruvate + L-Glutamate (R00734, EC 2.6.1.1). Catalysed by aspartate aminotransferase: NC81_00030.
- 2-Oxoglutarate => Succinyl-CoA. 2-Oxoglutarate + CoA + NAD+ <=> Succinyl-CoA + CO2 + NADH + H+ (R08549, EC 1.2.1.105). Catalysed by 2-oxoglutarate dehydrogenase E1 component: NC81_01625; dihydrolipoyl dehydrogenase: NC81_04290; 2-oxoglutarate dehydrogenase E2 component (dihydrolipoamide succinyltransferase): NC81_01630, NC81_03445.
- 2-Oxoadipate => Glutaryl-CoA. 2-Oxoadipate + CoA + NAD+ <=> Glutaryl-CoA + CO2 + NADH + H+ (R01933, EC 1.2.1.-). Catalysed by dihydrolipoyl dehydrogenase: NC81_04290; 2-oxoglutarate dehydrogenase E2 component (dihydrolipoamide succinyltransferase): NC81_01630, NC81_03445.
- Pyruvate => Acetyl-CoA. Pyruvate + CoA + NAD+ <=> Acetyl-CoA + CO2 + NADH + H+ (R00209, EC 1.2.1.104). Catalysed by pyruvate dehydrogenase E1 component subunit alpha: NC81_02615; pyruvate dehydrogenase E1 component subunit beta: NC81_02620; dihydrolipoyl dehydrogenase: NC81_04290; pyruvate dehydrogenase E2 component (dihydrolipoyllysine-residue acetyltransferase): NC81_02625.
- 3-Methyl-2-oxobutanoic acid => 2-Methylpropanoyl-CoA. 3-Methyl-2-oxobutanoic acid + CoA + NAD+ <=> 2-Methylpropanoyl-CoA + CO2 + NADH + H+ (R01210, EC 1.2.1.25). Catalysed by dihydrolipoyl dehydrogenase: NC81_04290; 2-oxoisovalerate dehydrogenase E1 component: NC81_03130.
- (S)-3-Methyl-2-oxopentanoic acid => (S)-2-Methylbutanoyl-CoA. (S)-3-Methyl-2-oxopentanoic acid + CoA + NAD+ <=> (S)-2-Methylbutanoyl-CoA + CO2 + NADH + H+ (R03171, EC 1.2.1.25). Catalysed by dihydrolipoyl dehydrogenase: NC81_04290; 2-oxoisovalerate dehydrogenase E1 component: NC81_03130.
- Oxaloacetate <=> L-Aspartate. L-Aspartate + 2-Oxoglutarate <=> Oxaloacetate + L-Glutamate (R00355, EC 2.6.1.1). Catalysed by aspartate aminotransferase: NC81_00030.
- 4-Methyl-2-oxopentanoate => 3-Methylbutanoyl-CoA. 4-Methyl-2-oxopentanoate + CoA + NAD+ <=> 3-Methylbutanoyl-CoA + CO2 + NADH + H+ (R01651, EC 1.2.1.25). Catalysed by dihydrolipoyl dehydrogenase: NC81_04290; 2-oxoisovalerate dehydrogenase E1 component: NC81_03130.

## Modules complete in this genome
- Citrate cycle, second carbon oxidation, 2-oxoglutarate => oxaloacetate (M00011)
- Pyruvate oxidation, pyruvate => acetyl-CoA (M00307)
